Model Exported from COBRA Toolbox (emilpaulitz/PCM): MetaCyc:serotonin and melatonin biosynthesis II
Organism: an organism or community that the file does not name
7 reactions and 2 genes.

1. transport of tryptophan (Tr_Trp)
   L-Tryptophan [chloroplast] → Melatonin biosynthesis ex-/import constraint [chloroplast] + L-Tryptophan [cytosol]

2. transport of serotonin (Tr_serotonin)
   Melatonin biosynthesis ex-/import constraint [chloroplast] + Serotonin [cytosol] → Serotonin [chloroplast]

3. acetyl-CoA:aralkylamine N-acetyltransferase (R02911), EC 2.3.1.87
   [FA0705] CoA 2:0 [Acetyl coenzyme A] + Serotonin → CoA + N-Acetylserotonin  (chloroplast)
   Genes: At1g26220 or At1g32070
   Rhea 25217, 25218; KEGG R02911; MetaNetX MNXR146465
   Note: Imported from aragem model, gpr from Uniprot

4. transport of N-Acetylserotonin (Tr_NAS)
   N-Acetylserotonin [chloroplast] → Melatonin precursor export pseudo metabolite [chloroplast] + N-Acetylserotonin [cytosol]

5. transport of 5-methoxytryptamine (Tr_5MT)
   Melatonin biosynthesis ex-/import constraint [chloroplast] + 5-Methoxytryptamine [cytosol] → 5-Methoxytryptamine [chloroplast]

6. SNAT reaction producing melatonin (SNAT_Mel_h)
   [FA0705] CoA 2:0 [Acetyl coenzyme A] + 5-Methoxytryptamine → CoA + Melatonin  (chloroplast)
   Genes: At1g32070

7. transport of melatonin (Tr_melatonin)
   Melatonin [chloroplast] → Melatonin precursor export pseudo metabolite [chloroplast] + Melatonin [cytosol]

Genes: At1g26220, At1g32070